Path2Models BMID000000142463: Lipoic acid metabolism
Organism: Wolbachia endosymbiont of Drosophila simulans wHa
4 reactions and 2 genes.
The model assigns no subsystems; reactions are grouped by the KEGG pathway of their KEGG reaction, so a group may be only a fragment of its pathway. Arrows are two-way because the pipeline did not curate directions.

reaction | equation | compartment | EC | gene rule | PMID
MNXR60506_i: protein N6-(octanoyl)lysine:sulfur sulfurtransferase | 2 5'-deoxyadenosine + 2 L-methionine zwitterion + a [lipoyl-carrier protein] N6-lipoyl-L-lysine <-> 2 S-adenosyl-L-methionine + Protein N6-(octanoyl)lysine + 2 a sulfur acceptor | intracellular | 2.8.1.8 | wHa_04590 | -
MNXR48828_i: octanoyl-[acp]:protein N6-octanoyltransferase | apoprotein + octanoyl-[acyl-carrier protein] <-> Protein N6-(octanoyl)lysine + holo-[acyl-carrier protein] | intracellular | 2.3.1.181 | wHa_08490 | -
MNXR60508_i: lipoyl-[acp]:protein N6-lipoyltransferase | holo-[acyl-carrier protein] + a [lipoyl-carrier protein] N6-lipoyl-L-lysine <-> Lipoyl-[acp] + apoprotein | intracellular | 2.3.1.181 | wHa_08490 | -
MNXR60507_i: octanoyl-[acp]:sulfur sulfurtransferase | 2 5'-deoxyadenosine + 2 L-methionine zwitterion + Lipoyl-[acp] <-> 2 S-adenosyl-L-methionine + 2 a sulfur acceptor + octanoyl-[acyl-carrier protein] | intracellular | 2.8.1.8 | wHa_04590 | -

Genes: wHa_04590, wHa_08490